Arginine and proline metabolism - Clostridium felsineum DSM 7320
KEGG pathway crw00330
Organism: Clostridium felsineum DSM 7320 (Prokaryotes > Bacteria > Clostridia > Clostridium)
The steps and any description are KEGG's general ones. This genome's genes are matched to them by orthology.
Class: Metabolism > Amino acid metabolism

[Proline biosynthesis, glutamate => proline (module M00015, complete in this genome)]
1) L-Glutamate => L-Glutamyl 5-phosphate. ATP + L-Glutamate <=> ADP + L-Glutamyl 5-phosphate (R00239, EC 2.7.2.11). Catalysed by glutamate 5-kinase: proB (CROST_041550).
2) L-Glutamyl 5-phosphate => L-Glutamate 5-semialdehyde. L-Glutamate 5-semialdehyde + Orthophosphate + NADP+ <=> L-Glutamyl 5-phosphate + NADPH + H+ (R03313, EC 1.2.1.41). Catalysed by glutamate-5-semialdehyde dehydrogenase: proA (CROST_041560).
3) L-Glutamate 5-semialdehyde <=> (S)-1-Pyrroline-5-carboxylate. L-Glutamate 5-semialdehyde <=> (S)-1-Pyrroline-5-carboxylate + H2O (R03314). Non-enzymatic.
4) (S)-1-Pyrroline-5-carboxylate <=> L-Proline. L-Proline + NADP+ <=> (S)-1-Pyrroline-5-carboxylate + NADPH + H+ (R01251, EC 1.5.1.2). Catalysed by pyrroline-5-carboxylate reductase: proC (CROST_041540).

[Polyamine biosynthesis, arginine => agmatine => putrescine => spermidine (module M00133, partly present)]
1) L-Arginine => Agmatine. L-Arginine <=> Agmatine + CO2 (R00566, EC 4.1.1.19). Catalysed by arginine decarboxylase: speA_2 (CROST_029670).
2) Agmatine => Putrescine. Reaction R01157. No gene is listed for this step.
3) New starting compound: S-Adenosyl-L-methionine => S-Adenosylmethioninamine. S-Adenosyl-L-methionine + H+ <=> S-Adenosylmethioninamine + CO2 (R00178, EC 4.1.1.50). Catalysed by S-adenosylmethionine decarboxylase: speD (CROST_033340).
4) S-Adenosylmethioninamine + Putrescine => Spermidine. S-Adenosylmethioninamine + Putrescine <=> 5'-Methylthioadenosine + Spermidine (R01920, EC 2.5.1.16). Catalysed by spermidine synthase: speE (CROST_033350).

[Further reactions]
  (S)-1-Pyrroline-5-carboxylate <=> L-Proline. L-Proline + NAD+ <=> (S)-1-Pyrroline-5-carboxylate + NADH + H+ (R01248, EC 1.5.1.2). Catalysed by pyrroline-5-carboxylate reductase: proC.
  L-Arginine => L-Ornithine. L-Arginine + H2O <=> L-Ornithine + Urea (R00551, EC 3.5.3.1). Catalysed by arginase: rocF (CROST_016170).
  Putrescine => 4-Aminobutyraldehyde. Putrescine + 2-Oxoglutarate <=> 4-Aminobutyraldehyde + L-Glutamate (R01155, EC 2.6.1.82). Catalysed by putrescine aminotransferase: patA_2 (CROST_028460).
  L-1-Pyrroline-3-hydroxy-5-carboxylate => Hydroxyproline. Hydroxyproline + NAD+ <=> L-1-Pyrroline-3-hydroxy-5-carboxylate + NADH + H+ (R03291, EC 1.5.1.2). Catalysed by pyrroline-5-carboxylate reductase: proC.
  L-1-Pyrroline-3-hydroxy-5-carboxylate => Hydroxyproline. Hydroxyproline + NADP+ <=> L-1-Pyrroline-3-hydroxy-5-carboxylate + NADPH + H+ (R03293, EC 1.5.1.2). Catalysed by pyrroline-5-carboxylate reductase: proC.
  L-erythro-4-Hydroxyglutamate => (4R)-4-Hydroxy-2-oxoglutarate. L-erythro-4-Hydroxyglutamate + 2-Oxoglutarate <=> (4R)-4-Hydroxy-2-oxoglutarate + L-Glutamate (R05052, EC 2.6.1.1). Catalysed by aspartate aminotransferase: CROST_015440, CROST_024150; aspartate aminotransferase: aspC (CROST_036890).
  L-erythro-4-Hydroxyglutamate => (4R)-4-Hydroxy-2-oxoglutarate. D-Aspartate + (4R)-4-Hydroxy-2-oxoglutarate <=> Oxaloacetate + L-erythro-4-Hydroxyglutamate (R05053, EC 2.6.1.21). Catalysed by D-alanine transaminase: dat_1 (CROST_013390).

[Modules complete in this genome]
  Proline biosynthesis, glutamate => proline (M00015)
